A KEGG organism pathway
Organism: Flagellimonas sp. HMM57 (Prokaryotes > Bacteria > Bacteroidota > Flagellimonas)
Genes are placed on KEGG's reference pathway by orthology. The organism may not use every step.

[Reactions]
* 5-Oxoproline => L-Glutamate. ATP + 5-Oxoproline + 2 H2O <=> ADP + Orthophosphate + L-Glutamate (R00251, EC 3.5.2.9). Catalysed by 5-oxoprolinase (ATP-hydrolysing) subunit A: pxpA (LV716_15690); 5-oxoprolinase (ATP-hydrolysing) subunit C: LV716_15700.
* Glutathione => Cys-Gly + L-Glutamate. Glutathione + H2O <=> Cys-Gly + L-Glutamate (R00494, EC 3.4.19.13). Catalysed by gamma-glutamyltranspeptidase / glutathione hydrolase: ggt (LV716_00045), ggt (LV716_15995).
* Glutathione + L-Amino acid => (5-L-Glutamyl)-L-amino acid + Cys-Gly. Glutathione + L-Amino acid <=> Cys-Gly + (5-L-Glutamyl)-L-amino acid (R01262, EC 2.3.2.2). Catalysed by gamma-glutamyltranspeptidase / glutathione hydrolase: ggt.
* R-S-Glutathione => R-S-Cysteinylglycine + L-Glutamate. R-S-Glutathione + H2O <=> R-S-Cysteinylglycine + L-Glutamate (R03916, EC 2.3.2.2). Catalysed by gamma-glutamyltranspeptidase / glutathione hydrolase: ggt.

Name of this pathway: Glutathione metabolism - Flagellimonas sp. HMM57
KEGG pathway flg00480
Class: Metabolism > Metabolism of other amino acids
